AGORA2 Streptococcus agalactiae GB00013: Fatty acid biosynthesis
Organism: Streptococcus agalactiae GB00013
3 reactions and 1 gene.

- 3-Hydroxy-OPC4-CoA + NAD+ <-> 3-Oxo-OPC4-CoA + H+ + NADH in the cytosol. 3-Hydroxy-OPC4-CoA :NAD+ Oxidoreductase, encoded by SAG0303_RS111895.
- 3-Hydroxy-OPC6-CoA + NAD+ <-> 3-Oxo-OPC6-CoA + H+ + NADH in the cytosol. 3-Hydroxy-OPC6-CoA:NAD+ Oxidoreductase, encoded by SAG0303_RS111895.
- 3-Hydroxy-OPC8-CoA + NAD+ <-> 3-Oxo-OPC8-CoA + H+ + NADH in the cytosol. 3-Hydroxy-OPC8-CoA:NAD+ Oxidoreductase, encoded by SAG0303_RS111895.